Phosphate metabolism|Glycerolipid and Glycerophospholipid Metabolism in Bacteria in an organism or community that the file does not name
Subsystem of MEint885Balanced (celawson87/reverseEcology), a genome-scale metabolic model of an organism or community that the file does not name. It holds 16 reactions and 3 genes.

- 1-anteisoheptadecanoyl-sn-glycerol 3-phosphate + fa12coa => 1,2-dianteisoheptadecanoyl-sn-glycerol 3-phosphate + CoA in the cytoplasm. anteisoheptadecanoyl-1-acylglycerol-3-phosphate O-acyltransferase (EC 2.3.1.51), encoded by kb|g.236093.CDS.480 or kb|g.236093.CDS.26 or kb|g.236093.CDS.104.
- 1-isohexadecanoyl-sn-glycerol 3-phosphate + fa6coa => CoA + 1,2-diisohexadecanoyl-sn-glycerol 3-phosphate in the cytoplasm. isohexadecanoyl-1-acylglycerol-3-phosphate O-acyltransferase (EC 2.3.1.51), encoded by kb|g.236093.CDS.480 or kb|g.236093.CDS.26 or kb|g.236093.CDS.104.
- 1-octadec-11-enoyl-sn-glycerol 3-phosphate + Octadecenoyl-ACP => ACP + 1,2-dioctadec-11-enoyl-sn-glycerol 3-phosphate in the cytoplasm. 1-octadec-7-enoyl-sn-glycerol 3-phosphate O-acyltransferase (n-C18:1) (EC 2.3.1.51), encoded by kb|g.236093.CDS.480 or kb|g.236093.CDS.26 or kb|g.236093.CDS.104.
- 1-tetradecanoyl-sn-glycerol 3-phosphate + Myristoyl-CoA => CoA + 1,2-ditetradecanoyl-sn-glycerol 3-phosphate in the cytoplasm. myristoyl-1-acylglycerol-3-phosphate O-acyltransferase (EC 2.3.1.51), encoded by kb|g.236093.CDS.480 or kb|g.236093.CDS.26 or kb|g.236093.CDS.104.
- 1-dodecanoyl-sn-glycerol 3-phosphate + Dodecanoyl-ACP => ACP + 1,2-didodecanoyl-sn-glycerol 3-phosphate in the cytoplasm. 1-tetradecanoyl-sn-glycerol 3-phosphate O-acyltransferase (n-C12:0) (EC 2.3.1.51), encoded by kb|g.236093.CDS.480 or kb|g.236093.CDS.26 or kb|g.236093.CDS.104.
- fa11coa + 1-isoheptadecanoyl-sn-glycerol 3-phosphate => CoA + 1,2-diisoheptadecanoyl-sn-glycerol 3-phosphate in the cytoplasm. isoheptadecanoyl-1-acylglycerol-3-phosphate O-acyltransferase (EC 2.3.1.51), encoded by kb|g.236093.CDS.480 or kb|g.236093.CDS.26 or kb|g.236093.CDS.104.
- Palmitoyl-CoA + 1-hexadecanoyl-sn-glycerol 3-phosphate => CoA + 1,2-dihexadecanoyl-sn-glycerol 3-phosphate in the cytoplasm. palmitoyl-1-acylglycerol-3-phosphate O-acyltransferase (EC 2.3.1.51), encoded by kb|g.236093.CDS.480 or kb|g.236093.CDS.26 or kb|g.236093.CDS.104.
- fa4coa + 1-anteisopentadecanoyl-sn-glycerol 3-phosphate => CoA + 1,2-dianteisopentadecanoyl-sn-glycerol 3-phosphate in the cytoplasm. anteisopentadecanoyl-1-acylglycerol-3-phosphate O-acyltransferase (EC 2.3.1.51), encoded by kb|g.236093.CDS.480 or kb|g.236093.CDS.26 or kb|g.236093.CDS.104.
- 1-hexadecanoyl-sn-glycerol 3-phosphate + Palmitoyl-ACP => ACP + 1,2-dihexadecanoyl-sn-glycerol 3-phosphate in the cytoplasm. 1-hexadecanoyl-sn-glycerol 3-phosphate O-acyltransferase (n-C16:0) (EC 2.3.1.51), encoded by kb|g.236093.CDS.480 or kb|g.236093.CDS.26 or kb|g.236093.CDS.104.
- 1-isopentadecanoyl-sn-glycerol 3-phosphate + fa3coa => CoA + 1,2-diisopentadecanoyl-sn-glycerol 3-phosphate in the cytoplasm. isopentadecanoyl-1-acylglycerol-3-phosphate O-acyltransferase (EC 2.3.1.51), encoded by kb|g.236093.CDS.480 or kb|g.236093.CDS.26 or kb|g.236093.CDS.104.
- Hexadecenoyl-ACP + 1-hexadec-9-enoyl-sn-glycerol 3-phosphate => ACP + 1,2-dihexadec-9-enoyl-sn-glycerol 3-phosphate in the cytoplasm. 1-hexadec-7-enoyl-sn-glycerol 3-phosphate O-acyltransferase (n-C16:1) (EC 2.3.1.51), encoded by kb|g.236093.CDS.480 or kb|g.236093.CDS.26 or kb|g.236093.CDS.104.
- Octadecanoyl-ACP + 1-octadecanoyl-sn-glycerol 3-phosphate => 1,2-dioctadecanoyl-sn-glycerol 3-phosphate + ACP in the cytoplasm. 1-octadecanoyl-sn-glycerol 3-phosphate O-acyltransferase (n-C18:0) (EC 2.3.1.51), encoded by kb|g.236093.CDS.480 or kb|g.236093.CDS.26 or kb|g.236093.CDS.104.
- Tetradecenoyl-ACP + 1-tetradec-7-enoyl-sn-glycerol 3-phosphate => ACP + 1,2-ditetradec-7-enoyl-sn-glycerol 3-phosphate in the cytoplasm. 1-tetradec-7-enoyl-sn-glycerol 3-phosphate O-acyltransferase (n-C14:1) (EC 2.3.1.51), encoded by kb|g.236093.CDS.480 or kb|g.236093.CDS.26 or kb|g.236093.CDS.104.
- 1-isotetradecanoyl-sn-glycerol 3-phosphate + fa1coa => CoA + 1,2-diisotetradecanoyl-sn-glycerol 3-phosphate in the cytoplasm. isotetradecanoyl-1-acylglycerol-3-phosphate O-acyltransferase (EC 2.3.1.51), encoded by kb|g.236093.CDS.480 or kb|g.236093.CDS.26 or kb|g.236093.CDS.104.
- 1-tetradecanoyl-sn-glycerol 3-phosphate + Myristoyl-ACP => ACP + 1,2-ditetradecanoyl-sn-glycerol 3-phosphate in the cytoplasm. 1-tetradecanoyl-sn-glycerol 3-phosphate O-acyltransferase (n-C14:0) (EC 2.3.1.51), encoded by kb|g.236093.CDS.480 or kb|g.236093.CDS.26 or kb|g.236093.CDS.104.
- 1-octadecanoyl-sn-glycerol 3-phosphate + strcoa => CoA + 1,2-dioctadecanoyl-sn-glycerol 3-phosphate in the cytoplasm. stearoyl-1-acylglycerol-3-phosphate O-acyltransferase (EC 2.3.1.51), encoded by kb|g.236093.CDS.480 or kb|g.236093.CDS.26 or kb|g.236093.CDS.104.

Genes: kb|g.236093.CDS.480, kb|g.236093.CDS.26, kb|g.236093.CDS.104